phosphatidate metabolism, as a signaling molecule in an organism or community that the file does not name
Subsystem of R_gnavus (DriesClose/Validation-PaRMMoSaHN), a genome-scale metabolic model of an organism or community that the file does not name. It holds 14 reactions and 1 gene.

- ATP + 1,2-Diacyl-sn-glycerol <=> ADP + 1,2-diacyl-sn-glycerol 3-phosphate in the cytosol. ATP:1,2-diacylglycerol 3-phosphotransferase (EC 2.7.1.107), encoded by BPNJPA_01245.
- ATP + 1,2-Diacyl-sn-glycerol didodecanoyl => ADP + 1,2-didodecanoyl-sn-glycerol 3-phosphate in the cytosol. diacylglycerol kinase (n-C12:0) (EC 2.7.1.107), encoded by BPNJPA_01245.
- ATP + 1,2-Diacyl-sn-glycerol ditetradecanoyl => ADP + 1,2-ditetradecanoyl-sn-glycerol 3-phosphate in the cytosol. diacylglycerol kinase (n-C14:0) (EC 2.7.1.107), encoded by BPNJPA_01245.
- ATP + 1,2-Diacyl-sn-glycerol ditetradec-7-enoyl => ADP + 1,2-ditetradec-7-enoyl-sn-glycerol 3-phosphate in the cytosol. diacylglycerol kinase (n-C14:1) (EC 2.7.1.107), encoded by BPNJPA_01245.
- ATP + 1,2-Diacyl-sn-glycerol dihexadecanoyl => ADP + 1,2-dihexadecanoyl-sn-glycerol 3-phosphate in the cytosol. diacylglycerol kinase (n-C16:0) (EC 2.7.1.107), encoded by BPNJPA_01245.
- ATP + 1,2-Diacyl-sn-glycerol dihexadec-9-enoyl => ADP + 1,2-dihexadec-9-enoyl-sn-glycerol 3-phosphate in the cytosol. diacylglycerol kinase (n-C16:1) (EC 2.7.1.107), encoded by BPNJPA_01245.
- ATP + 1,2-Diacyl-sn-glycerol dioctadecanoyl => ADP + 1,2-dioctadecanoyl-sn-glycerol 3-phosphate in the cytosol. diacylglycerol kinase (n-C18:0) (EC 2.7.1.107), encoded by BPNJPA_01245.
- ATP + 1,2-Diacyl-sn-glycerol dioctadec-11-enoyl => ADP + 1,2-dioctadec-11-enoyl-sn-glycerol 3-phosphate in the cytosol. diacylglycerol kinase (n-C18:1) (EC 2.7.1.107), encoded by BPNJPA_01245.
- ATP + 1,2-Diisoheptadecanoyl-sn-glycerol => ADP + 1,2-diisoheptadecanoyl-sn-glycerol 3-phosphate in the cytosol. isoheptadecanoyl-Diacylglycerol kinase (EC 2.7.1.107), encoded by BPNJPA_01245.
- ATP + 1,2-Dianteisoheptadecanoyl-sn-glycerol => ADP + 1,2-dianteisoheptadecanoyl-sn-glycerol 3-phosphate in the cytosol. anteisoheptadecanoyl-Diacylglycerol kinase (EC 2.7.1.107), encoded by BPNJPA_01245.
- ATP + 1,2-Diisotetradecanoyl-sn-glycerol => ADP + 1,2-diisotetradecanoyl-sn-glycerol 3-phosphate in the cytosol. isotetradecanoyl-Diacylglycerol kinase (EC 2.7.1.107), encoded by BPNJPA_01245.
- ATP + 1,2-Diisopentadecanoyl-sn-glycerol => ADP + 1,2-diisopentadecanoyl-sn-glycerol 3-phosphate in the cytosol. isopentadecanoyl-Diacylglycerol kinase (EC 2.7.1.107), encoded by BPNJPA_01245.
- ATP + 1,2-Dianteisopentadecanoyl-sn-glycerol => ADP + 1,2-dianteisopentadecanoyl-sn-glycerol 3-phosphate in the cytosol. anteisopentadecanoyl-Diacylglycerol kinase (EC 2.7.1.107), encoded by BPNJPA_01245.
- ATP + 1,2-Diisohexadecanoyl-sn-glycerol => ADP + 1,2-diisohexadecanoyl-sn-glycerol 3-phosphate in the cytosol. isohexadecanoyl-Diacylglycerol kinase (EC 2.7.1.107), encoded by BPNJPA_01245.